1348662.3 (emmamglass/PATHGENN): Terpenoid backbone biosynthesis
Organism: Corynebacterium argentoratense DSM 44202
14 reactions and 11 genes.
The model file names no subsystems; reactions are grouped by the subsystem or pathway that their identifiers have in BiGG, VMH, KEGG or MetaCyc, so a group may be only a fragment of its pathway.
Identifiers like caz:CARG_05990 are KEGG genes, often of other species, which seem to stand in for this genome's matching genes.

1. 1-Deoxy-D-xylulose-5-phosphate isomeroreductase, EC 1.1.1.267
   2-C-methyl-D-erythritol4-phosphate + NADP <=> 1-deoxy-D-xylulose5-phosphate + NADPH + H+  (cytosol)
   Genes: caz:CARG_05990

2. CTP: 2-C-Methyl-D-erythritol 4-phosphate cytidylyltransferase, EC 2.7.7.60
   2-C-methyl-D-erythritol4-phosphate + CTP => 4--cytidine5-diphospho-2-C-methyl-D-erythritol + PPi  (cytosol)

3. Cdp-Me Kinase, EC 2.7.1.148
   4--cytidine5-diphospho-2-C-methyl-D-erythritol + ATP <=> ADP + H+ + 2-phospho-4--cytidine5-diphospho-2-C-methyl-D-erythritol  (cytosol)
   Genes: caz:CARG_02925

4. 2-Phospho-4-(Cytidine 5'-Diphospho)-2-C-Methyl-D-Erythritol Cmp-Lyase (Cyclizing), EC 4.6.1.12
   2-phospho-4--cytidine5-diphospho-2-C-methyl-D-erythritol => 2-C-methyl-D-erythritol2-4-cyclodiphosphate + CMP  (cytosol)

5. (E)-4-hydroxy-3-methylbut-2-en-1-yl-diphosphate:oxidized ferredoxin, EC 1.17.7.1
   2-C-methyl-D-erythritol2-4-cyclodiphosphate + 2 H+ + 2 Reducedferredoxin <=> H2O + 1-Hydroxy-2-methyl-2-butenyl 4-diphosphate + 2 Oxidizedferredoxin  (cytosol)
   Genes: caz:CARG_05980

6. (E)-4-hydroxy-3-methylbut-2-en-1-yl diphosphate reductase, EC 1.17.1.2
   1-Hydroxy-2-methyl-2-butenyl 4-diphosphate + NADH + H+ => DMAPP + H2O + NAD  (cytosol)
   Genes: caz:CARG_03515 or sth:STH1670 or mtho:MOTHE_c13140

7. (2E,6E)-farnesyl diphosphate synthetase, EC 2.5.1.1
   Isopentenyldiphosphate + DMAPP => PPi + H+ + Geranyldiphosphate  (cytosol)
   Genes: caz:CARG_06725

8. Z-farnesyl diphosphate synthase, EC 2.5.1.68
   Isopentenyldiphosphate + Geranyldiphosphate => (2Z,6E)-Farnesyl diphosphate + PPi + H+  (cytosol)
   Genes: caz:CARG_03420

9. (2E,6E)-farnesyl diphosphate synthase, EC 2.5.1.10
   Isopentenyldiphosphate + Geranyldiphosphate => PPi + H+ + Farnesyldiphosphate  (cytosol)
   Genes: caz:CARG_06725

10. Heppp Synthase, EC 2.5.1.30
   4 Isopentenyldiphosphate + Farnesyldiphosphate => all-trans-Heptaprenyl diphosphate + 4 PPi + 4 H+  (cytosol)
   Genes: caz:CARG_01105

11. Trans,Trans-Farnesyl-Diphosphate:Isopentenyl-Diphosphate Farnesyltranstransferase, EC 2.5.1.29
   Isopentenyldiphosphate + Farnesyldiphosphate => PPi + H+ + Geranylgeranyl diphosphate  (cytosol)
   Genes: caz:CARG_06725

12. (E)-4-hydroxy-3-methylbut-2-en-1-yl diphosphate reductase, EC 1.17.1.2
   NADPH + H+ + 1-Hydroxy-2-methyl-2-butenyl 4-diphosphate => H2O + NADP + Isopentenyldiphosphate  (cytosol)
   Genes: caz:CARG_03515 or sth:STH1670 or mtho:MOTHE_c13140

13. Di-Trans,Poly-Cis-Decaprenyl-Diphosphate:Isopentenyl-Diphosphate, EC 2.5.1.31
   trans,trans,cis-Geranylgeranyl diphosphate + 7 Isopentenyldiphosphate => 7 PPi + 7 H+ + Bactoprenyl diphosphate  (cytosol)
   Genes: caz:CARG_07145

14. 2-C-methyl-D-erythritol 2,4-cyclodiphosphate synthase, EC 4.6.1.12
   CMP + 2-C-methyl-D-erythritol2-4-cyclodiphosphate => 2-phospho-4--cytidine5-diphospho-2-C-methyl-D-erythritol  (cytosol)
   Genes: caz:CARG_08615